Intracellular source/sink in Klebsiella pneumoniae subsp. pneumoniae MGH 78578
Subsystem of KpSC_pan_metabolic_model_v2 (lazzarigioele/paper_gempipe), a genome-scale metabolic model of Klebsiella pneumoniae subsp. pneumoniae MGH 78578. It holds 1 reaction.
The model file names no subsystems; reactions are grouped by the subsystem or pathway that their identifiers have in BiGG, VMH, KEGG or MetaCyc, so a group may be only a fragment of its pathway.

Boundary reactions, cytosol, both ways: Tripeptide derivated from pqq biosynthesis Pyrroloquinoline-quinone.